1307427.5 (emmamglass/PATHGENN): Fatty Acid Degradation
Organism: Fusobacterium vincentii ChDC F8
7 reactions and 7 genes.
The model file names no subsystems; reactions are grouped by the subsystem or pathway that their identifiers have in BiGG, VMH, KEGG or MetaCyc, so a group may be only a fragment of its pathway.
The model names genes by KEGG entries, such as fnt:HMPREF0405_01215. These are probably homologs, not this organism's own genes.

1. Acetyl-Coa C-Acyltransferase, Putative / 3-Ketoacyl-Coa Thiolase, Putative (rxn31210_c), EC 2.3.1.9
   2 Acetyl-CoA <-> CoA + Acetoacetyl-CoA  (cytosol)
   Genes: fnt:HMPREF0405_01215

2. Aldehyde:NAD+ oxidoreductase (rxn15053_c), EC 1.2.1.3, 1.2.1.5
   RCHO + H2O + NAD <-> Fatty acid + NADH + 2 H+  (cytosol)
   Genes: fnt:HMPREF0405_01251

3. Butanoyl-CoA:oxygen 2-oxidoreductase (rxn31412_c), EC 1.3.3.6, 1.3.8.1, 1.3.99.-
   FAD + Butyryl-CoA <-> FADH2 + Crotonyl-CoA  (cytosol)
   Genes: fnu:FN1424 or fnc:HMPREF0946_00268 or fnu:FN1535 or psyt:DSAG12_01122

4. Probable Enoyl-Coa Hydratase/Isomerase (rxn34630_c), EC 4.2.1.-, 4.2.1.17, 4.2.1.55
   H2O + Crotonyl-CoA <-> (S)-3-Hydroxybutyryl-CoA  (cytosol)
   Genes: fnc:HMPREF0946_00482

5. Lauroyl-CoA:(acceptor) 2,3-oxidoreductase (rxn31441_c), EC 1.3.3.6, 1.3.99.-, 1.3.99.13
   (2E)-Dodecenoyl-CoA + FADH2 -> Lauroyl-CoA + FAD  (cytosol)
   Genes: psyt:DSAG12_01122

6. Octanoyl-CoA:oxygen 2-oxidoreductase (rxn31439_c), EC 1.3.3.6, 1.3.99.-, 1.3.99.13
   (2E)-Octenoyl-CoA + FADH2 -> Octanoyl-CoA + FAD  (cytosol)
   Genes: psyt:DSAG12_01122

7. Decanoyl-CoA:(acceptor) 2,3-oxidoreductase (rxn31451_c), EC 1.3.3.6, 1.3.99.-, 1.3.99.13
   (2E)-Decenoyl-CoA + FADH2 -> Decanoyl-CoA + FAD  (cytosol)
   Genes: psyt:DSAG12_01122

Genes: fnt:HMPREF0405_01215, fnt:HMPREF0405_01251, fnc:HMPREF0946_00482, fnu:FN1424, fnc:HMPREF0946_00268, fnu:FN1535, psyt:DSAG12_01122